D-Alanine metabolism in Burkholderia pseudomallei K96243
Subsystem of KBase model GCF_000011545.1, a genome-scale metabolic model of Burkholderia pseudomallei K96243. It holds 3 reactions and 3 genes.
The model file names no subsystems; reactions are grouped by the subsystem or pathway that their identifiers have in BiGG, VMH, KEGG or MetaCyc, so a group may be only a fragment of its pathway.

- L-Alanine ⇌ D-Alanine in the cytosol. alanine racemase (EC 5.1.1.1), encoded by BPSS0711 and BPSL2179.
- 2-Oxoglutarate + D-Alanine ⇌ Pyruvate + D-Glutamate in the cytosol. D-Alanine:2-oxoglutarate aminotransferase (EC 2.6.1.21), encoded by BPSL0409.
- ATP + 2 D-Alanine → ADP + Phosphate + H+ + Ala-Ala in the cytosol. D-AlanineD-Alanine ligase (ADP-forming) (EC 6.3.2.4), no gene assigned.

Genes: BPSL0409, BPSS0711, BPSL2179